Cardiolipin Biosynthesis CL(i-13:0/15:0/17:0/23:0) (SMP0680096)

Organism: Rattus norvegicus
Category: Metabolite Pathway / Metabolic
Propagated by homology from SMP0232675

Description:
Cardiolipin (CL) is an important component of the inner mitochondrial membrane where it constitutes about 20% of the total lipid composition. It is essential for the optimal function of numerous enzymes that are involved in mitochondrial energy metabolism (Wikipedia). Cardiolipin biosynthesis occurs mainly in the mitochondria, but there also exists an alternative synthesis route for CDP-diacylglycerol that takes place in the endoplasmic reticulum. This second route may supplement this pathway. All membrane-localized enzymes are coloured dark green in the image. First, dihydroxyacetone phosphate (or glycerone phosphate) from glycolysis is used by the cytosolic enzyme glycerol-3-phosphate dehydrogenase [NAD(+)] to synthesize sn-glycerol 3-phosphate. Second, the mitochondrial outer membrane enzyme glycerol-3-phosphate acyltransferase esterifies an acyl-group to the sn-1 position of sn-glycerol 3-phosphate to form 1-acyl-sn-glycerol 3-phosphate (lysophosphatidic acid or LPA). Third, the enzyme 1-acyl-sn-glycerol-3-phosphate acyltransferase converts LPA into phosphatidic acid (PA or 1,2-diacyl-sn-glycerol 3-phosphate) by esterifying an acyl-group to the sn-2 position of the glycerol backbone. PA is then transferred to the inner mitochondrial membrane to continue cardiolipin synthesis. Fourth, magnesium-dependent phosphatidate cytidylyltransferase catalyzes the conversion of PA into CDP-diacylglycerol. Fifth, CDP-diacylglycerol--glycerol-3-phosphate 3-phosphatidyltransferase synthesizes phosphatidylglycerophosphate (PGP). Sixth, phosphatidylglycerophosphatase and protein-tyrosine phosphatase dephosphorylates PGP to form phosphatidylglycerol (PG). Last, cardiolipin synthase catalyzes the synthesis of cardiolipin by transferring a phosphatidyl group from a second CDP-diacylglycerol to PG. It requires a divalent metal cation cofactor.

References:
PMID 15057822, PMID 22673903, PMID 15489334, PMID 15632090